Viral life cycle - HIV-1 - Variovorax sp. PAMC28562
KEGG pathway vax03250
Organism: Variovorax sp. PAMC28562 (Prokaryotes > Bacteria > Betaproteobacteria > Variovorax)
Genes are placed on KEGG's reference pathway by orthology. The organism may not use every step.
Class: Genetic Information Processing > Information processing in viruses

Genes:
- H7F36_19690: peptidyl-prolyl cis-trans isomerase [K03767; EC 5.2.1.8]
